L-tyrosine biosynthesis I in an organism or community that the file does not name
Subsystem of bin_169 (David-Lee86/min-com-choc), a genome-scale metabolic model of an organism or community that the file does not name. It holds 3 reactions and 10 genes.

reaction | equation | compartment | EC | gene rule | PMID
L-aspartate:2-oxoglutarate aminotransferase | L-tyrosine + 2-oxoglutarate ⇌ 3-(4-hydroxyphenyl)pyruvate + L-glutamate | cytosol | - | (bin_169_contig48_52381_53097_-) or (bin_169_contig22_146582_147781_-) or (bin_169_contig59_148733_149959_+) or (bin_169_contig60_71359_72567_+) or (bin_169_contig60_186059_186658_+) or (bin_169_contig72_48369_49559_-) or (bin_169_contig48_53399_53599_-) | -
Chorismate pyruvatemutase | chorismate → prephenate | cytosol | - | (bin_169_contig17_43705_44868_-) or (bin_169_contig17_42553_43674_+) or (bin_169_contig66_115301_115843_-) | -
Prephenate:NAD+ oxidoreductase(decarboxylating) | prephenate + NAD+ → 3-(4-hydroxyphenyl)pyruvate + CO2 + NADH | cytosol | - | bin_169_contig17_42553_43674_+ | -